Valine, leucine and isoleucine degradation - Prochlorococcus marinus MIT 9215
KEGG pathway pmh00280
Organism: Prochlorococcus marinus MIT 9215 (Prokaryotes > Bacteria > Cyanobacteriota > Prochlorococcus)
Derived from the reference map by orthology, which does not show that the pathway is active here.
Class: Metabolism > Amino acid metabolism

## Reactions
* L-Leucine <=> 4-Methyl-2-oxopentanoate. L-Leucine + 2-Oxoglutarate <=> 4-Methyl-2-oxopentanoate + L-Glutamate (R01090, EC 2.6.1.42). Catalysed by branched-chain amino acid aminotransferase: ilvE (P9215_10141), P9215_19661.
* Enzyme N6-(dihydrolipoyl)lysine => Enzyme N6-(lipoyl)lysine. Enzyme N6-(dihydrolipoyl)lysine + NAD+ <=> Enzyme N6-(lipoyl)lysine + NADH + H+ (R07618, EC 1.8.1.4). Catalysed by dihydrolipoyl dehydrogenase: lpd (P9215_15261).
* (S)-Methylmalonate semialdehyde => Methylmalonate. (S)-Methylmalonate semialdehyde + NAD+ + H2O <=> Methylmalonate + NADH + H+ (R03869, EC 1.2.1.3). Catalysed by aldehyde dehydrogenase (NAD+): P9215_03571.
* L-Valine <=> 3-Methyl-2-oxobutanoic acid. L-Valine + 2-Oxoglutarate <=> 3-Methyl-2-oxobutanoic acid + L-Glutamate (R01214, EC 2.6.1.42). Catalysed by branched-chain amino acid aminotransferase: ilvE, P9215_19661.
* L-Isoleucine <=> (S)-3-Methyl-2-oxopentanoic acid. L-Isoleucine + 2-Oxoglutarate <=> (S)-3-Methyl-2-oxopentanoic acid + L-Glutamate (R02199, EC 2.6.1.42). Catalysed by branched-chain amino acid aminotransferase: ilvE, P9215_19661.
